Amino sugar and nucleotide sugar metabolism in an organism or community that the file does not name
Subsystem of bin55.fa_assembly.RAST.mdl (vicru93/Community-scale-metabolic-modelling-in-AD), a genome-scale metabolic model of an organism or community that the file does not name. It holds 11 reactions and 15 genes.
The model file names no subsystems; reactions are grouped by the subsystem or pathway that their identifiers have in BiGG, VMH, KEGG or MetaCyc, so a group may be only a fragment of its pathway.

1. UDP-N-acetylmuramate:NADP+ oxidoreductase (rxn02285_c0), EC 1.1.1.158, 1.3.1.98
   NADP + UDP-MurNAc ⇌ NADPH + H+ + UDP-N-acetylglucosamine enolpyruvate  (cytosol)
   Genes: (bin55.fa_assembly.RAST.CDS.1123_mRNA and bin55.fa_assembly.RAST.CDS.1123) or bin55.fa_assembly.RAST.CDS.1123
   Rhea 12251, 12250; KEGG R03192; MetaNetX MNXR105041, MNXR141983

2. Acetyl-CoA:D-glucosamine-1-phosphate N-acetyltransferase (rxn03638_c0), EC 2.3.1.157
   Acetyl-CoA + D-Glucosamine1-phosphate → CoA + H+ + N-Acetyl-D-glucosamine1-phosphate  (cytosol)
   Genes: bin55.fa_assembly.RAST.CDS.282
   Rhea 13728; KEGG R05332; MetaNetX MNXR138455, MNXR109490

3. UTP:N-acetyl-alpha-D-glucosamine-1-phosphate uridylyltransferase (rxn00293_c0), EC 2.7.7.23
   UTP + N-Acetyl-D-glucosamine1-phosphate → PPi + UDP-N-acetylglucosamine  (cytosol)
   Genes: bin55.fa_assembly.RAST.CDS.282
   Rhea 13512, 13510; KEGG R00416; MetaNetX MNXR138899, MNXR106519

4. UDP-N-acetyl-D-glucosamine 2-epimerase (rxn00292_c0), EC 3.2.1.183, 5.1.3.14
   H2O + UDP-N-acetylglucosamine → UDP + N-Acetyl-D-mannosamine  (cytosol)
   Genes: bin55.fa_assembly.RAST.CDS.602_mRNA and bin55.fa_assembly.RAST.CDS.602
   Rhea 30686; KEGG R00414; MetaNetX MNXR105025

5. UDP-N-acetyl-D-glucosamine 2-epimerase (rxn00297_c0), EC 5.1.3.14
   UDP-N-acetylglucosamine ⇌ UDP-N-acetyl-D-mannosamine  (cytosol)
   Genes: bin55.fa_assembly.RAST.CDS.602_mRNA and bin55.fa_assembly.RAST.CDS.602
   Rhea 17216; KEGG R00420; MetaNetX MNXR141025, MNXR105024

6. UDP-N-acetyl-D-mannosamine:NAD+ 1-oxidoreductase (rxn02377_c0), EC 1.1.1.-, 1.1.1.336
   H2O + 2 NAD + UDP-N-acetyl-D-mannosamine ⇌ 2 NADH + 3 H+ + UDP-N-acetyl-D-mannosaminouronate  (cytosol)
   Genes: (bin55.fa_assembly.RAST.CDS.603_mRNA and bin55.fa_assembly.RAST.CDS.603) or bin55.fa_assembly.RAST.CDS.603
   KEGG R03317; MetaNetX MNXR138895

7. Phosphoenolpyruvate:UDP-N-acetyl-D-glucosamine 1-carboxyvinyl-transferase (rxn00461_c0), EC 2.5.1.7
   UDP-N-acetylglucosamine + Phosphoenolpyruvate → Phosphate + UDP-N-acetylglucosamine enolpyruvate  (cytosol)
   Genes: bin55.fa_assembly.RAST.CDS.1738_mRNA and bin55.fa_assembly.RAST.CDS.1738
   Rhea 18682, 18684; KEGG R00660; MetaNetX MNXR105032

8. UDP-N-acetyl-D-glucosamine:NAD+ 6-oxidoreductase (rxn00298_c0), EC 1.1.1.136
   H2O + 2 NAD + UDP-N-acetylglucosamine ⇌ 2 NADH + 3 H+ + UDP-N-acetyl-D-glucosaminouronate  (cytosol)
   Genes: bin55.fa_assembly.RAST.CDS.1755_mRNA and bin55.fa_assembly.RAST.CDS.1755
   Rhea 13328, 13326; KEGG R00421; MetaNetX MNXR106521, MNXR138973

9. UDP-N-acetyl-D-glucosamine 4-epimerase (rxn00295_c0), EC 5.1.3.7, 5.1.3.2
   UDP-N-acetylglucosamine → UDP-N-acetyl-D-galactosamine  (cytosol)
   KEGG R00418; MetaNetX MNXR105027

10. D-Glucosamine 1-phosphate 1,6-phosphomutase (rxn01485_c0), EC 5.4.2.10
   D-Glucosamine1-phosphate ⇌ D-Glucosamine phosphate  (cytosol)
   Genes: bin55.fa_assembly.RAST.CDS.834_mRNA and bin55.fa_assembly.RAST.CDS.834
   Rhea 23427; KEGG R02060; MetaNetX MNXR102526

11. D-glucosamine-6-phosphate aminohydrolase (ketol isomerizing) (rxn00552_c0), EC 3.5.99.6
   H2O + D-Glucosamine phosphate → NH3 + D-fructose-6-phosphate  (cytosol)
   Genes: bin55.fa_assembly.RAST.CDS.150_mRNA and bin55.fa_assembly.RAST.CDS.150
   KEGG R00765; MetaNetX MNXR138459